Glycine, serine and threonine metabolism in Nostoc azollae (strain 0708)
Subsystem of Path2Models BMID000000140677, a genome-scale metabolic model of Nostoc azollae (strain 0708). It holds 18 reactions and 18 genes.
The model assigns no subsystems; reactions are grouped by the KEGG pathway of their KEGG reaction, so a group may be only a fragment of its pathway. Arrows are two-way because the pipeline did not curate directions.

1. 3-Phospho-D-glycerate:NAD+ 2-oxidoreductase, EC 1.1.1.95
   H(+) + NADH(2-) + 3-phospho-hydroxypyruvate <=> 3-phospho-D-glycerate + NAD(+)  (intracellular)
   Genes: Aazo_2156
   KEGG R01513

2. 2-Phospho-D-glycerate 2,3-phosphomutase, EC 5.4.2.1, 5.4.2.4
   3-phospho-D-glycerate <=> 2-phospho-D-glycerate  (intracellular)
   Genes: Aazo_2546 or Aazo_4242
   KEGG R01518

3. ATP:(R)-glycerate 3-phosphotransferase, EC 2.7.1.31
   H(+) + 3-phospho-D-glycerate + ADP <=> D-glycerate + ATP  (intracellular)
   Genes: Aazo_5068
   KEGG R01514

4. L-Homoserine:NAD+ oxidoreductase, EC 1.1.1.3
   H(+) + NADH(2-) + L-aspartate 4-semialdehyde <=> L-homoserine zwitterion + NAD(+)  (intracellular)
   Genes: Aazo_4841
   KEGG R01773

5. ATP:L-homoserine O-phosphotransferase, EC 2.7.1.39
   H(+) + O-phosphonato-L-homoserine(2-) + ADP <=> ATP + L-homoserine zwitterion  (intracellular)
   Genes: Aazo_2880
   KEGG R01771

6. L-homoserine:NADP+ oxidoreductase, EC 1.1.1.3
   H(+) + L-aspartate 4-semialdehyde + NADPH <=> L-homoserine zwitterion + NADP(+)  (intracellular)
   Genes: Aazo_4841
   KEGG R01775

7. L-Aspartate-4-semialdehyde:NADP+ oxidoreductase (phosphorylating), EC 1.2.1.11
   H(+) + 4-phosphonato-L-aspartic acid(2-) + NADPH <=> L-aspartate 4-semialdehyde + NADP(+) + phosphate  (intracellular)
   Genes: Aazo_2919
   KEGG R02291

8. dihydrolipoylprotein:NAD+ oxidoreductase, EC 1.8.1.4
   H(+) + NADH(2-) + lipoylprotein <=> dihydrolipoylprotein + NAD(+)  (intracellular)
   Genes: Aazo_0099
   KEGG R03815

9. S-aminomethyldihydrolipoylprotein:(6S)-tetrahydrofolate aminomethyltransferase (ammonia-forming), EC 2.1.2.10
   NH4(+) + dihydrolipoylprotein + (6R)-5,10-methylenetetrahydrofolate <=> (6S)-5,6,7,8-tetrahydrofolate + S(8)-aminomethyldihydrolipoylprotein  (intracellular)
   Genes: Aazo_4863 or Aazo_4898
   KEGG R04125

10. glycine:lipoylprotein oxidoreductase (decarboxylating and acceptor-aminomethylating), EC 1.4.4.2
   CO(2) + S(8)-aminomethyldihydrolipoylprotein <=> glycine + lipoylprotein  (intracellular)
   Genes: Aazo_4865
   KEGG R03425

11. 5,10-Methylenetetrahydrofolate:glycine hydroxymethyltransferase, EC 2.1.2.1
   (6R)-5,10-methylenetetrahydrofolate + H2O + glycine <=> L-serine + (6S)-5,6,7,8-tetrahydrofolate  (intracellular)
   Genes: Aazo_4898 or Aazo_4863
   KEGG R00945

12. L-serine ammonia-lyase, EC 4.2.1.13, 4.3.1.15, 4.3.1.17, 4.3.1.19
   NH4(+) + pyruvate <=> L-serine  (intracellular)
   Genes: Aazo_1311
   KEGG R00220

13. L-serine hydro-lyase [adding 1-C-(indol-3-yl)glycerol 3-phosphate; L-tryptophan and glyceraldehyde-3-phosphate-forming], EC 4.2.1.20
   H2O + D-glyceraldehyde 3-phosphate + L-tryptophan zwitterion <=> L-serine + (1S,2R)-1-C-(indol-3-yl)glycerol 3-phosphate(2-)  (intracellular)
   Genes: Aazo_2511 or Aazo_4942
   KEGG R02722

14. L-Serine:glyoxylate aminotransferase, EC 2.6.1.45
   L-serine + glyoxylate <=> glycine + 3-hydroxypyruvate  (intracellular)
   Genes: Aazo_4898
   KEGG R00588

15. ATP:L-aspartate 4-phosphotransferase, EC 2.7.2.4
   ATP + L-aspartate(1-) <=> 4-phosphonato-L-aspartic acid(2-) + ADP  (intracellular)
   Genes: Aazo_2221
   KEGG R00480

16. L-threonine ammonia-lyase (2-oxobutanoate-forming), EC 4.3.1.19
   NH4(+) + 2-oxobutanoate <=> L-threonine zwitterion  (intracellular)
   Genes: Aazo_1311
   KEGG R00996

17. O-phospho-L-homoserine phosphate-lyase (adding water;L-threonine-forming), EC 4.2.3.1, 4.2.99.2
   O-phosphonato-L-homoserine(2-) + H2O <=> L-threonine zwitterion + phosphate  (intracellular)
   Genes: Aazo_1254 or Aazo_2960
   KEGG R01466

18. Trimethylaminoacetate:L-homosysteine S-methyltransferase, EC 2.1.1.5
   homocysteine zwitterion + betaine <=> N,N-dimethylglycine zwitterion + L-methionine zwitterion  (intracellular)
   Genes: Aazo_1661
   KEGG R02821